Urea cycle in an organism or community that the file does not name
Subsystem of Model Exported from COBRA Toolbox (Rimmi-K/chkn26), a genome-scale metabolic model of an organism or community that the file does not name. It holds 28 reactions and 19 genes.

reaction | equation | compartment | EC | gene rule | PMID
Carbon-dioxide:ammonia ligase (ADP-forming,carbamate-phosphorylating) Urea cycle and metabolism of amino groups / Nitrogen metabolism EC:6.3.4.16 | CO2 + 2 ATP + H2O + Ammonium => 3 H+ + phosphate + 2 ADP + Carbamoyl phosphate | unknownCompartment5 | 6.3.4.16 | 428994 | -
ornithine carbamoyltransferase, irreversible | Carbamoyl phosphate + Ornithine => H+ + phosphate + L-citrulline | unknownCompartment5 | 2.1.3.3 | 395735 | -
acetylornithine deacetylase | H2O + N(2)-acetyl-L-ornithine => acetate + Ornithine | cytosol | 3.5.1.14 | 100858836 | -
Ornithine Decarboxylase | H+ + Ornithine => CO2 + Putrescine | cytosol | 4.1.1.17 | 421937 | -
spermidine synthase | Putrescine + S-Adenosylmethioninamine => H+ + 5-Methylthioadenosine + Spermidine | cytosol | 2.5.1.16 | 771477 | -
spermine synthase | S-Adenosylmethioninamine + Spermidine => H+ + 5-Methylthioadenosine + spermine(4+) | cytosol | 2.5.1.22, 2.5.1.16 | 418602 or 771477 | -
glycine amidinotransferase (c) | L-argininium(1+) + Glycine <=> Ornithine + guanidinoacetic acid | cytosol | 2.1.4.1 | 395566 | 8547310
guanidinoacetate N-methyltransferase (c) | S-Adenosyl-L-methionine + guanidinoacetic acid <=> H+ + S-Adenosyl-L-homocysteine + creatine | cytosol | 2.1.1.2 | 770737 | -
ATP Creatine kinase (c) | ATP + creatine <=> ADP + N-phosphocreatinate(2-) | cytosol | 2.7.3.2 | 396248 | -
Creatinine synthase | N-phosphocreatinate(2-) => H+ + phosphate + creatinine | cytosol | - | - | -
arginase | H2O + L-argininium(1+) => Ornithine + Urea | cytosol | 3.5.3.1 | 423272 | -
2-Oxoglutaramate amidohydrolase Glutamate metabolism EC:3.5.1.3 | H2O + 2-oxoglutaramate => Ammonium + 2-Oxoglutarate | unknownCompartment2 | 3.5.1.3 | 418386 or 418386 | -
Sarcosine dehydrogenase (m) | FAD + 5,6,7,8-Tetrahydrofolate + Sarcosine => FADH2 + 5,10-Methylenetetrahydrofolate + Glycine | unknownCompartment5 | 1.5.8.3 | 417146 | -
glycine amidinotransferase (c) | Glycine + L-argininium(1+) <=> Ornithine + guanidinoacetic acid | unknownCompartment5 | 2.1.4.1 | 395504 | -
ornithine transaminase reversible (m) | 2-Oxoglutarate + Ornithine <=> L-glutamate(1-) + L-Glutamate 5-semialdehyde | unknownCompartment5 | 2.6.1.13 | 426430 | -
L-Glutamate 5-semialdehyde:NAD+ oxidoreductase Arginine and proline metabolism EC:1.5.1.12 | NAD+ + H2O + L-Glutamate 5-semialdehyde <=> 2 H+ + NADH + L-glutamate(1-) | unknownCompartment5 | 1.2.1.88 | 419467 | -
glutamate 5-kinase (m) | ATP + L-glutamate(1-) => ADP + L-Glutamate 5-phosphate | unknownCompartment5 | 2.7.2.11 | 423976 | -
glutamate-5-semialdehyde dehydrogenase (m) | H+ + NADPH + L-Glutamate 5-phosphate => NADP+ + phosphate + L-Glutamate 5-semialdehyde | unknownCompartment5 | 1.2.1.41 | 423976 | -
ATP Creatine kinase | ATP + creatine <=> ADP + N-phosphocreatinate(2-) | unknownCompartment5 | 2.7.3.2 | 396508 or 374002 | -
Phosphocreatine transport to/from mitochondria via diffusion | N-phosphocreatinate(2-) [unknownCompartment5] => N-phosphocreatinate(2-) [cytosol] | several | - | - | -
arginase (m) | H2O + L-argininium(1+) => Ornithine + Urea | unknownCompartment5 | 3.5.3.1 | 423272 | -
RE1538 | H2O + O2 + N(1),N(12)-diacetylsperminium(2+) => Hydrogen peroxide + N(1)-acetylspermidinium(2+) + acetamidopropanal | unknownCompartment6 | 1.5.3.16 | 422934 | -
RE2032 | Acetyl-CoA + L-asparagine <=> H+ + CoA + N-acetyl-L-asparagine | unknownCompartment5 | 2.3.1.1 | - | -
RE2040 | gama-L-glutamyl-L-alpha-aminobutyrate <=> 5-oxoprolinate + (S)-2-Aminobutanoate | cytosol | 2.3.2.4 | - | -
RE2041 | gama-glutamylglutathione <=> 5-oxoprolinate + Reduced glutathione | cytosol | 2.3.2.4 | - | -
RE2034 | 2-Oxoglutarate + (S)-2-Aminobutanoate <=> L-glutamate(1-) + 2-Oxobutanoate | cytosol | 2.6.1.2 | - | -
glutamate 5-kinase (c) | ATP + L-glutamate(1-) => ADP + L-Glutamate 5-phosphate | cytosol | 2.7.2.11 | 423976 | -
guanidinoacetate N-methyltransferase (c) | S-Adenosyl-L-methionine + guanidinoacetic acid <=> H+ + S-Adenosyl-L-homocysteine + creatine | unknownCompartment8 | 2.1.1.2 | 770737 | -